Miscellaneous in Homo sapiens
Subsystem of blankName (saracardoso/Metabolic_Models), a genome-scale metabolic model of Homo sapiens. It holds 53 reactions and 68 genes.

reaction | equation | compartment | EC | gene rule | PMID
MAR05407 | CO2 + H2O => carbonate | extracellular | 4.2.1.1 | CA12 or CA2 or CA9 or CA14 or CA6 or CA1 or NAE1 or CA3 or CA4 or CA7 or CA5B or CA5A or CA8 or CA13 | 10938543, 11493685, 12713833, 12747791, 14640555, 17259996, 17504134, 17826101, 7011879, 7672338 Closed in the default model.
MAR05409 | carbonate => H+ + HCO3- | extracellular | - | - | - Closed in the default model.
MAR03955 | CO2 + H2O => H+ + HCO3- | cytosol | 4.2.1.1 | CA12 or CA2 or CA9 or CA14 or CA6 or CA1 or NAE1 or CA3 or CA4 or CA7 or CA5B or CA5A or CA8 or CA13 | - Closed in the default model.
MAR08749 | H+ + HCO3- => carbonate | cytosol | - | - | - Closed in the default model.
MAR03984 | 2 H2O2 => 2 H2O + O2 | peroxisome | 1.11.1.6 | CAT or ABTB2 | 12054464, 1657986
MAR04201 | H2O2 + methanol => formaldehyde + 2 H2O | cytosol | 1.11.1.6, 1.11.1.7 | PRDX6 or EPX or CAT or PXDN or PXDNL or LPO | 12054464 Closed in the default model.
MAR04202 | methanol + NAD+ => formaldehyde + H+ + NADH | cytosol | 1.1.1.244 | ADHFE1 or ADH6 or PTGR3 or ADH1A or ADH7 or ADH1B or ADH5 or ADH4 or ADH1C | - Closed in the default model.
MAR05127 | NH4+ => H+ + NH3 | cytosol | - | - | - Closed in the default model.
MAR05128 | NH4+ => H+ + NH3 | extracellular | - | - | - Closed in the default model.
MAR05363 | H2O + triphosphate => H+ + Pi + PPi | cytosol | 3.6.1.25 | - | 11278456
MAR05406 | CO2 + H2O => carbonate | cytosol | 4.2.1.1 | CA12 or CA2 or CA9 or CA14 or CA6 or CA1 or NAE1 or CA3 or CA4 or CA7 or CA5B or CA5A or CA8 or CA13 | 10938543, 11493685, 12713833, 12747791, 14640555, 17259996, 17504134, 17826101, 7011879, 7672338 Closed in the default model.
MAR07794 | H2O + PPi => H+ + 2 Pi | nucleus | - | LHPP or PPA2 or PRUNE1 or PPA1 | - Closed in the default model.
MAR08617 | H2O + triphosphate => H+ + Pi + PPi | mitochondria | - | - | -
MAR08750 | H+ + HCO3- => carbonate | mitochondria | - | - | - Closed in the default model.
MAR08751 | CO2 + H2O => carbonate | mitochondria | 4.2.1.1 | CA5B or CA5A | - Closed in the default model.
MAR08752 | H2O2 + methanol => formaldehyde + 2 H2O | lysosome | 1.11.1.7, 1.11.1.8, 1.11.2.2 | MPO or TPO or PRDX6 or EPX or LPO | - Closed in the default model.
MAR01801: Thioredoxin (Ubiquinone 10) Reductase (NADPH) | H+ + NADPH + ubiquinone => NADP+ + ubiquinol | cytosol | 1.8.1.9 | TXNRD1 | 12435734, 8577704, 8999974 Closed in the default model.
MAR01808: Thioredoxin (Ubiquinone 10) Reductase (NADH) | H+ + NADH + ubiquinone => NAD+ + ubiquinol | cytosol | 1.8.1.9 | TXNRD1 | 12435734, 8577704, 8999974 Closed in the default model.
MAR02126: Steroyl Coenzyme A, Hydrogen-Donor:Oxygen Oxidoreductase Polyunsaturated Fatty Acid Biosynthesis | 2 ferrocytochrome B5 + 2 H+ + O2 + palmitoyl-CoA => 2 ferricytochrome B5 + 2 H2O + palmitoleoyl-CoA | cytosol | 1.14.19.1 | SCD or SCD5 | 15907797, 17530838, 18286258 Closed in the default model.
MAR02128: Steroyl Coenzyme A, Hydrogen-Donor:Oxygen Oxidoreductase Polyunsaturated Fatty Acid Biosynthesis | 2 ferrocytochrome B5 + 2 H+ + O2 + stearoyl-CoA => 2 ferricytochrome B5 + 2 H2O + oleoyl-CoA | cytosol | 1.14.19.1 | SCD or SCD5 | 15907797, 17530838, 18286258 Closed in the default model.
MAR02186: 2-Amino-4-Hydroxy-6- (Erythro-1, 2, 3-Trihydroxypropyl) Dihydropteridine Triphosphate Phosphohydrolase (Alkaline Optimum) | 3 H2O + 6-[(1S,2R)-1,2-dihydroxy-3-triphosphooxypropyl]-7,8-dihydropterin => dihydroneopterin + 2 H+ + 3 Pi | extracellular | 3.1.3.1 | ALPL | 1730777 Closed in the default model.
MAR02188: 3, 4-Dihydroxymandelaldehyde:NAD+ Oxidoreductase Tyrosine Metabolism | H2O + NAD+ + 3,4-dihydroxymandelaldehyde => 2 H+ + NADH + 3,4-dihydroxymandelate | mitochondria | 1.2.1.5 | ALDH3B1 or ALDH3A1 or ALDH3B2 or ALDH1A3 | 10424772, 11958479, 3466164 Closed in the default model.
MAR02189: 3, 4-Dihydroxymandelaldehyde:NADP+ Oxidoreductase Tyrosine Metabolism | H2O + NADP+ + 3,4-dihydroxymandelaldehyde => 2 H+ + NADPH + 3,4-dihydroxymandelate | mitochondria | 1.2.1.5 | ALDH3B1 or ALDH3A1 or ALDH3B2 or ALDH1A3 | 11790142, 12604221 Closed in the default model.
MAR02192: 3-Methoxy-4-Hydroxyphenylacetaldehyde:NAD+ Oxidoreductase Tyrosine Metabolism | H2O + NAD+ + 3-methoxy-4-hydroxyphenylacetaldehyde => 2 H+ + NADH + homovanillate | mitochondria | 1.2.1.5 | ALDH3B1 or ALDH3A1 or ALDH3B2 or ALDH1A3 | 17379813, 18621017 Closed in the default model.
MAR02195: 3-Methoxy-4-Hydroxyphenylacetaldehyde:NADP+ Oxidoreductase Tyrosine Metabolism | H2O + NADP+ + 3-methoxy-4-hydroxyphenylacetaldehyde => 2 H+ + NADPH + homovanillate | mitochondria | 1.2.1.5 | ALDH3B1 or ALDH3A1 or ALDH3B2 or ALDH1A3 | 1898068 Closed in the default model.
MAR02196: 3-Methoxy-4-Hydroxyphenylglycolaldehyde:NAD+ Oxidoreductase Tyrosine Metabolism | H2O + NAD+ + 3-methoxy-4-hydroxyphenylglycolaldehyde => 2 H+ + NADH + vanillylmandelate | mitochondria | 1.2.1.5 | ALDH3B1 or ALDH3A1 or ALDH3B2 or ALDH1A3 | 17379813, 18621017 Closed in the default model.
MAR02197: 3-Methoxy-4-Hydroxyphenylglycolaldehyde:NADP+ Oxidoreductase Tyrosine Metabolism | H2O + NADP+ + 3-methoxy-4-hydroxyphenylglycolaldehyde => 2 H+ + NADPH + vanillylmandelate | mitochondria | 1.2.1.5 | ALDH3B1 or ALDH3A1 or ALDH3B2 or ALDH1A3 | 17379813, 18621017 Closed in the default model.
MAR02198: Uroporphyrinogen I Carboxy-Lyase | 4 H+ + uroporphyrinogen I <=> 4 CO2 + coproporphyrinogen I | extracellular | 4.1.1.37 | UROD | 17360334
MAR02306: Sterol O-Acyltransferase | cholesterol + (2E)-hexadecenoyl-CoA => cholesterol-ester-palmn + CoA | endoplasmic reticulum | 2.3.1.26 | SOAT1 or SOAT2 | 2760547, 7822296, 9242919 Closed in the default model.
MAR02308: Glycerol-3-Phosphate 1-O-Acyltransferase | sn-glycerol-3-phosphate + (2E)-hexadecenoyl-CoA => 1-acylglycerol-3P-palmn + CoA | cytosol | 2.3.1.15 | GPAT3 or GPAT4 | 12573444, 17170135, 17389595 Closed in the default model.
MAR02341: D-Galactosyl-N-Acetyl-D-Galactosaminyl- (N-Acetylneuraminyl)-D- Galactosyl-D-Glucosylceramide Galactohydrolase | H2O + GM1 => galactose + GM2 | extracellular | 3.2.1.23 | GLB1 | 12133002, 4475632, 5810070
MAR02366: Acyl-CoA Oxidase | butyryl-CoA + ubiquinone => crotonyl-CoA + ubiquinol | mitochondria | 1.3.3.6 | ACOX3 or ACOX1 | 17603022, 1774065, 3597357, 6240978, 7876265 Closed in the default model.
MAR02375: Long-Chain-Acyl Coenzyme A Dehydrogenase | gamma-linolenoyl-CoA + 4 H+ + 2 malonyl-CoA + 2 NADPH + 2 O2 => 4 CO2 + 2 CoA + dihomo-gamma-linolenoyl-CoA + 2 H2O + 2 NADP+ | endoplasmic reticulum | 2.3.1.86 | - | - Closed in the default model.
MAR02529: Dihydrolipoyl Dehydrogenase | H+ + H2O2 + thiocyanate <=> H2O + hypothiocyanite | extracellular | 1.8.1.4 | LPO | 11013238, 9665099
MAR02639: RE0936E | H2O + beta-casomorphin => isoleucine + beta-casomorphin (1-6) | extracellular | - | ACE2 | 10969042, 11815627 Closed in the default model.
MAR02641: RE0937E | H2O + neocasomorphin => isoleucine + neocasomorphin (1-5) | extracellular | 3.1.6.2 | ACE2 | 10969042, 11815627 Closed in the default model.
MAR02643: RE0938E | H2O + apelin-13 => phenylalanine + apelin-(1-12) | extracellular | - | ACE2 | 10969042, 11384769, 11815627 Closed in the default model.
MAR02647: Peroxidase | 3 H2O2 + 2 Cyanosulfurous Acid Anion => 6 H+ + 2 H2O + 2 sulfite + 2 Cyanate | extracellular | 1.11.1.7 | LPO | 11013238
MAR02958: 2',3'-Cyclic-Nucleotide 3'-Phosphodiesterase | H2O + 2,3-cyclic-UMP => H+ + 3-UMP | extracellular | 3.1.4.37 | CNP | 12225906 Closed in the default model.
MAR03042: Chymase | 2 H2O + kinetensin => leucine + phenylalanine + kinetensin 1-7 | extracellular | 3.4.21.39 | CMA1 | 1800960 Closed in the default model.
MAR03043: Carboxypeptidase A | H2O + kinetensin => leucine + kinetensin 1-8 | extracellular | 3.4.17.1 | CPA1 or CPA2 or CPA5 or CPA6 | 1800960 Closed in the default model.
MAR03045: Carboxypeptidase A | H2O + neuromedin N => leucine + neuromedin N(1-4) | extracellular | 3.4.17.1 | CPA1 or CPA2 or CPA5 or CPA6 | 1309362 Closed in the default model.
MAR03127: Peptidyl-Dipeptidase A | H2O + N-acetyl-seryl-aspartyl-lysyl-proline => N-acetyl-seryl-aspartate + lysyl-proline | extracellular | 3.4.15.1 | ACE2 or ACE | 11244003 Closed in the default model.
MAR03140: Peroxidase | chloride + H+ + H2O2 <=> H2O + hypochlorite | extracellular | 1.11.1.7 | LPO | 10753880
MAR03147: Peroxidase | H+ + nitrite + hypochlorite <=> H2O + nitryl-chloride | extracellular | 1.11.1.7 | LPO | 9450756
MAR03162: Beta-Glucuronidase | H2O + gamma-CEHC-glucuronide <=> H+ + glucuronate + gamma-carboxyethyl-hydroxychroman | extracellular | 3.2.1.31 | KL | 10191290
MAR03826: Beta-Glucuronidase | H2O + alpha-CEHC-glucuronide => H+ + glucuronate + 3-carboxy-alpha-chromanol | extracellular | 3.2.1.31 | KL | 10191290, 10690708, 11087858, 11818531 Closed in the default model.
MAR10460: P-Cresol Sulfate Formation from P-Cresol | PAPS + P-Cresol => PAP + P-Cresol Sulfate | cytosol | - | SULT1A1 | 19667173, 22306194 Closed in the default model.
MAR11430: Oxaloacetate Decarboxylase | H+ + OAA => CO2 + pyruvate | cytosol | - | - | - Closed in the default model.
MAR12126: Transport of De-Fuc Form of Pa6, Lysosomal | de-Fuc form of PA6 (wo peptide linkage) [cytosol] => de-Fuc form of PA6 (wo peptide linkage) [lysosome] | several | - | - | - Closed in the default model.
MAR02352: 2-Deoxyuridine 5-Diphosphate:Oxidized-Thioredoxin 2-Oxidoreductase | dADP + H2O + oxidized thioredoxin => ADP + thioredoxin | mitochondria | 1.17.4.1 | (RRM2B and TXN2 and RRM1 and RRM2) or (RRM2B and TXN and RRM1 and RRM2) | 5553404, 5671058
MAR02358: NADPH:Oxidized-Thioredoxin Oxidoreductase | NADP+ + thioredoxin => H+ + NADPH + oxidized thioredoxin | mitochondria | 1.8.1.9 | TXNRD2 or TXNRD1 | 5553404, 5671058
MAR02357: 2-Deoxyuridine 5-Diphosphate:Oxidized-Thioredoxin 2-Oxidoreductase | dGDP + H2O + oxidized thioredoxin => GDP + thioredoxin | mitochondria | 1.17.4.1 | (RRM2B and TXN2 and RRM1 and RRM2) or (RRM2B and TXN and RRM1 and RRM2) | 5553404, 5671058